iFS431_genes2 (IdunBurgos/Ruminiclostridium-cellullolyticum-model-final): genome-scale metabolic model of an organism or community that the file does not name
File iFS431_genes2.xml in the GitHub repository IdunBurgos/Ruminiclostridium-cellullolyticum-model-final.

The model has 621 reactions, 603 metabolites and 407 genes. Metabolites by compartment: cell 603.
The model file names no subsystems; reactions are grouped by the subsystem or pathway that their identifiers have in BiGG, VMH, KEGG or MetaCyc, so a group may be only a fragment of its pathway.

Subsystems (reactions, genes):
- Reactions with no subsystem: 125, 56
- Nucleotide Salvage Pathway: 54, 25
- Glycerophospholipid metabolism: 50, 8
- Exchange and demand reactions: 37, 0
- Cell Envelope Biosynthesis: 28, 22
- Cofactor and Prosthetic Group Biosynthesis: 28, 26
- Alternate Carbon Metabolism: 27, 40
- Transport: 19, 15
- Purine and Pyrimidine Biosynthesis: 18, 15
- Arginine and proline metabolism: 18, 20
- Glycolysis / Gluconeogenesis: 14, 14
- Valine, leucine, and isoleucine metabolism: 14, 16
- tRNA charging: 14, 15
- Tyrosine, Tryptophan, and Phenylalanine Metabolism: 14, 20
- Threonine and Lysine Metabolism: 11, 15
- Transport, extracellular: 9, 5
- Pyruvate metabolism: 8, 12
- Histidine metabolism: 8, 8
- Folate Metabolism: 8, 7
- Alanine and Aspartate Metabolism: 8, 8
- Galactose metabolism: 7, 5
- Citric Acid Cycle: 6, 6
- Pentose phosphate pathway: 5, 5
- Carbohydrates and related molecules: 5, 6
- Oxidative Phosphorylation: 5, 17
- Methylglyoxal Metabolism: 5, 5
- Glutamate metabolism: 5, 4
- Membrane Lipid Metabolism: 4, 17
- Cysteine Metabolism: 4, 6
- Methionine Metabolism: 4, 8
- Fructose and mannose metabolism: 3, 2
- Glycine, serine, alanine, and threonine metabolism: 3, 3
- Cell wall: 3, 0
- Central Metabolism: 2, 6
- Aminosugar metabolism: 2, 1
- Anaplerotic Reactions: 2, 4
- Glyoxylate Metabolism: 2, 2
- Propanoate metabolism: 2, 3
- Methionine and cysteine metabolism: 2, 3
- Nucleotide Metabolism: 2, 2
- Pyrimidine catabolism: 2, 2
- Peptidoglycan Metabolism: 2, 1
- Biotin metabolism: 2, 1
- Folate biosynthesis: 2, 2
- Thiamine metabolism: 2, 2
- ATP-driven transport: 2, 2
- TCA cycle: 1, 1
- Glyoxylate and dicarboxylate metabolism: 1, 2
- NAD Metabolism: 1, 1
- Amino acids and related molecules: 1, 1
- Phenylalanine, tyrosine and tryptophan biosynthesis: 1, 1
- IMP Biosynthesis: 1, 1
- Purine synthesis: 1, 1
- Biomass and maintenance functions: 1, 0
- Pyrimidine metabolism: 1, 1
- Methanogenesis: 1, 2
- Butanoate metabolism: 1, 1
- Fatty Acid Metabolism: 1, 1
- Fatty acid activation: 1, 4
- Teichoic acid biosynthesis: 1, 0
- Cell wall biosynthesis: 1, 0
- Aminosugars metabolism: 1, 0
- Tetrahydramethanopterin Biosynthesis: 1, 1
- Vitamins and Cofactor Biosynthesis: 1, 2
- COA SYNTHESIS: 1, 1
- ORN transport: 1, 1
- Secondary transporters: 1, 1
- Transport, Outer Membrane: 1, 1
- Transport, Golgi Apparatus: 1, 2
- Amino Acid Metabolism: 1, 1

Biomass reaction BIOMASS: 0.5284 Protein + 0.0655 RNA + 0.026 DNA + 0.076 PLIPID + Cell wall + 0.0494 TRACE + 15 ATP C10H12N5O13P3 + 15 H2O => BIOMASS + 15 ADP C10H12N5O10P2 + 15 Phosphate + 15 H+